One subsystem of Rectum.out.p_ctg.gfa.seq.fa.len.circular.fa.143 (ParkinsonLab/ChickenGIT_modeling), a genome-scale metabolic model of an organism or community that the file does not name: 8 reactions and 7 genes.

- Phosphoenolpyruvate + UDP-N-acetylglucosamine => Phosphate + UDP-N-acetylglucosamine enolpyruvate in the cytosol. Phosphoenolpyruvate:UDP-N-acetyl-D-glucosamine 1-carboxyvinyl-transferase (EC 2.5.1.7), encoded by Rectum_out_p_ctg_gfa_seq_fa_len_circular_1512932_1511679. KEGG R00660; MetaNetX MNXR105032.
- H+ + NADH + UDP-N-acetylglucosamine enolpyruvate => NAD + UDP-MurNAc in the cytosol. UDP-N-acetylmuramate:NADP+ oxidoreductase (EC 1.3.1.98, 1.1.1.158), encoded by Rectum_out_p_ctg_gfa_seq_fa_len_circular_606731_607696. MetaNetX MNXR108012.
- ATP + L-Alanine + UDP-MurNAc => Phosphate + H+ + ADP + UDP-N-acetylmuramoyl-L-alanine in the cytosol. UDP-N-acetylmuramate:L-alanine ligase (ADP-forming) (EC 6.3.2.8), encoded by Rectum_out_p_ctg_gfa_seq_fa_len_circular_374957_373605. MetaNetX MNXR105039.
- H+ + NADPH + UDP-N-acetylglucosamine enolpyruvate => NADP + UDP-MurNAc in the cytosol. UDP-N-acetylmuramate:NADP+ oxidoreductase (EC 1.3.1.98, 1.1.1.158), encoded by Rectum_out_p_ctg_gfa_seq_fa_len_circular_606731_607696. MetaNetX MNXR105041.
- ATP + 2 D-Alanine => Phosphate + H+ + ADP + Ala-Ala in the cytosol. D-AlanineD-Alanine ligase (ADP-forming) (EC 6.3.2.4), encoded by Rectum_out_p_ctg_gfa_seq_fa_len_circular_3991_5046. KEGG R01150; MetaNetX MNXR95678.
- ATP + Ala-Ala + UDP-N-acetylmuramoyl-L-alanyl-D-glutamyl-L-lysine => Phosphate + H+ + ADP + UDP-N-acetylmuramoyl-L-alanyl-D-glutamyl-L-lysyl-D-alanyl-D-alanine in the cytosol. UDP-N-acetylmuramoyl-L-alanyl-D-glutamyl-L-lysine:alanyl-D-alanine ligase (ADP-forming) (EC 6.3.2.10), encoded by Rectum_out_p_ctg_gfa_seq_fa_len_circular_2537_3745.
- ATP + Ala-Ala + UDP-N-acetylmuramoyl-L-alanyl-D-gamma-glutamyl-meso-2-6-diaminopimelate => Phosphate + H+ + ADP + UDP-N-acetylmuramoyl-L-alanyl-D-glutamyl-6-carboxy-L-lysyl-D-alanyl- D-alanine in the cytosol. UDP-N-acetylmuramoyl-L-alanyl-D-glutamyl-meso-2,6-diaminoheptanedioate:D-alanyl-D-alanine ligase(ADP-forming) (EC 6.3.2.10), encoded by Rectum_out_p_ctg_gfa_seq_fa_len_circular_2537_3745. KEGG R04617; MetaNetX MNXR109004.
- ATP + meso-2,6-Diaminopimelate + UDP-N-acetylmuramoyl-L-alanyl-D-glutamate => Phosphate + H+ + ADP + UDP-N-acetylmuramoyl-L-alanyl-D-gamma-glutamyl-meso-2-6-diaminopimelate in the cytosol. UDP-N-acetylmuramoyl-L-alanyl-D-glutamate:(L)-meso-2,6-diaminoheptanedioate gamma-ligase (ADP-forming) (EC 6.3.2.13), encoded by Rectum_out_p_ctg_gfa_seq_fa_len_circular_1227509_1226058 or Rectum_out_p_ctg_gfa_seq_fa_len_circular_160903_162342. KEGG R02788; MetaNetX MNXR107722.

Genes: Rectum_out_p_ctg_gfa_seq_fa_len_circular_1512932_1511679, Rectum_out_p_ctg_gfa_seq_fa_len_circular_3991_5046, Rectum_out_p_ctg_gfa_seq_fa_len_circular_1227509_1226058, Rectum_out_p_ctg_gfa_seq_fa_len_circular_160903_162342, Rectum_out_p_ctg_gfa_seq_fa_len_circular_606731_607696, Rectum_out_p_ctg_gfa_seq_fa_len_circular_374957_373605, Rectum_out_p_ctg_gfa_seq_fa_len_circular_2537_3745

Subsystem: UDP-N-acetylmuramoyl-pentapeptide biosynthesis III (meso-diaminopimelate containing)